# Nucleotide metabolism - Gracilinanus agilis (agile gracile opossum)
KEGG pathway gas01232
Organism: Gracilinanus agilis (agile gracile opossum) (Eukaryotes > Animals > Mammals > Didelphimorphia)
Derived from the reference map by orthology, which does not show that the pathway is active here.
Class: Pathway map

[Deoxyribonucleotide biosynthesis, ADP/GDP/CDP/UDP => dATP/dGTP/dCTP/dUTP (module M00053, complete in this genome)]
1. ADP => dADP. dADP + Thioredoxin disulfide + H2O <=> Thioredoxin + ADP (R02017, EC 1.17.4.1). Catalysed by ribonucleoside-diphosphate reductase subunit M1: RRM1 (123238764); ribonucleoside-diphosphate reductase subunit M2: RRM2B (123231913), RRM2 (123234946).
2. dADP <=> dATP. ATP + dADP <=> ADP + dATP (R01137, EC 2.7.4.6). Catalysed by nucleoside-diphosphate kinase: NME3 (123230913), NME4 (123230945), NME7 (123245888), 123247602, 123247604, NME6 (123248863); adenylate/nucleoside-diphosphate kinase: AK9 (123246560).
3. New starting compound: GDP => dGDP. dGDP + Thioredoxin disulfide + H2O <=> GDP + Thioredoxin (R02019, EC 1.17.4.1). Catalysed by ribonucleoside-diphosphate reductase subunit M1: RRM1; ribonucleoside-diphosphate reductase subunit M2: RRM2B, RRM2.
4. dGDP <=> dGTP. ATP + dGDP <=> ADP + dGTP (R01857, EC 2.7.4.6). Catalysed by nucleoside-diphosphate kinase: NME3, NME4, NME7, 123247602, 123247604, NME6; adenylate/nucleoside-diphosphate kinase: AK9.
5. New starting compound: CDP => dCDP. dCDP + Thioredoxin disulfide + H2O <=> Thioredoxin + CDP (R02024, EC 1.17.4.1). Catalysed by ribonucleoside-diphosphate reductase subunit M1: RRM1; ribonucleoside-diphosphate reductase subunit M2: RRM2B, RRM2.
6. dCDP <=> dCTP. ATP + dCDP <=> ADP + dCTP (R02326, EC 2.7.4.6). Catalysed by nucleoside-diphosphate kinase: NME3, NME4, NME7, 123247602, 123247604, NME6; adenylate/nucleoside-diphosphate kinase: AK9.
7. New starting compound: UDP <=> dUDP. dUDP + Thioredoxin disulfide + H2O <=> Thioredoxin + UDP (R02018, EC 1.17.4.1). Catalysed by ribonucleoside-diphosphate reductase subunit M1: RRM1; ribonucleoside-diphosphate reductase subunit M2: RRM2B, RRM2.
8. dUDP <=> dUTP. ATP + dUDP <=> ADP + dUTP (R02331, EC 2.7.4.6). Catalysed by nucleoside-diphosphate kinase: NME3, NME4, NME7, 123247602, 123247604, NME6; adenylate/nucleoside-diphosphate kinase: AK9.

[Adenine ribonucleotide degradation, AMP => Urate (module M00958, complete in this genome)]
1. AMP => IMP. AMP + H2O <=> IMP + Ammonia (R00181, EC 3.5.4.6). Catalysed by AMP deaminase: AMPD2 (123246708), AMPD3 (123252531).
2. IMP => Inosine. IMP + H2O <=> Inosine + Orthophosphate (R01126, EC 3.1.3.5). Catalysed by 5'-nucleotidase: 123231464, NT5DC4 (123233197), 123234462, NT5M (123235526), NT5C2 (123238149), NT5C1A (123243245), NT5C (123244366), 123254992; 5'-nucleotidase: NT5E (123246512).
3. From the substrate of step 1: AMP => Adenosine. AMP + H2O <=> Adenosine + Orthophosphate (R00183, EC 3.1.3.5). Catalysed by 5'-nucleotidase: 123231464, NT5DC4, 123234462, NT5M, NT5C2, NT5C1A, NT5C, 123254992; 5'-nucleotidase: NT5E.
4. Adenosine => Inosine. Adenosine + H2O <=> Inosine + Ammonia (R01560, EC 3.5.4.4). Catalysed by adenosine deaminase: ADA (123235045); purine-nucleoside/S-methyl-5'-thioadenosine phosphorylase / adenosine deaminase: LACC1 (123242685); adenosine deaminase CECR1: ADA2 (123248828).
5. Inosine <=> Hypoxanthine. Inosine + Orthophosphate <=> Hypoxanthine + alpha-D-Ribose 1-phosphate (R01863, EC 2.4.2.1). Catalysed by purine-nucleoside phosphorylase: PNP (123236083), 123247246; purine-nucleoside/S-methyl-5'-thioadenosine phosphorylase / adenosine deaminase: LACC1.
6. Hypoxanthine => Xanthine. Hypoxanthine + NAD+ + H2O <=> Xanthine + NADH + H+ (R01768, EC 1.17.1.4). Catalysed by xanthine dehydrogenase/oxidase: XDH (123233504). Alternatively: Hypoxanthine + Oxygen + H2O <=> Xanthine + Hydrogen peroxide (R01769, EC 1.17.3.2). Catalysed by xanthine dehydrogenase/oxidase: XDH.
7. Xanthine => Urate. Xanthine + NAD+ + H2O <=> Urate + NADH + H+ (R02103, EC 1.17.1.4). Catalysed by xanthine dehydrogenase/oxidase: XDH. Alternatively: Xanthine + H2O + Oxygen <=> Urate + Hydrogen peroxide (R02107, EC 1.17.3.2). Catalysed by xanthine dehydrogenase/oxidase: XDH.

[Pyrimidine deoxyribonucleotide biosynthesis, UDP => dTTP (module M00938, complete in this genome)]
1. UDP <=> dUDP. Reaction R02018 (RRM1, RRM2B, RRM2), as in step 7 of module M00053.
2. dUDP <=> dUTP. Reaction R02331 (NME3, NME4, NME7, 123247602, 123247604, NME6, AK9), as in step 8 of module M00053.
3. dUTP => dUMP. dUTP + H2O <=> dUMP + Diphosphate (R02100, EC 3.6.1.23). Catalysed by dUTP diphosphatase: DUT (123236000), 123256662.
4. dUMP => dTMP. dUMP + 5,10-Methylenetetrahydrofolate <=> Dihydrofolate + dTMP (R02101, EC 2.1.1.45). Catalysed by thymidylate synthase: TYMS (123231753).
5. dTMP => dTDP. ATP + dTMP <=> ADP + dTDP (R02094, EC 2.7.4.9). Catalysed by dTMP kinase: DTYMK (123240242).
6. dTDP <=> dTTP. ATP + dTDP <=> ADP + dTTP (R02093, EC 2.7.4.6). Catalysed by nucleoside-diphosphate kinase: NME3, NME4, NME7, 123247602, 123247604, NME6; adenylate/nucleoside-diphosphate kinase: AK9.

[Adenine ribonucleotide biosynthesis, IMP => ADP,ATP (module M00049, complete in this genome)]
1. IMP => N6-(1,2-Dicarboxyethyl)-AMP. GTP + IMP + L-Aspartate <=> GDP + Orthophosphate + N6-(1,2-Dicarboxyethyl)-AMP (R01135, EC 6.3.4.4). Catalysed by adenylosuccinate synthase: ADSS1 (123237618), ADSS2 (123248048).
2. N6-(1,2-Dicarboxyethyl)-AMP => AMP. N6-(1,2-Dicarboxyethyl)-AMP <=> Fumarate + AMP (R01083, EC 4.3.2.2). Catalysed by adenylosuccinate lyase: ADSL (123248950).
3. AMP <=> ADP. ATP + AMP <=> 2 ADP (R00127, EC 2.7.4.3). Catalysed by adenylate kinase: 123232117, AK8 (123233621), AK1 (123235248), AK7 (123235675), AK2 (123240426), AK5 (123244769); adenylate kinase: AK6 (123231423), 123237681, 123245466, 123253985, 123254251, 123255988; adenylate/nucleoside-diphosphate kinase: AK9. Alternatively: Nucleoside triphosphate + AMP <=> NDP + ADP (R00333, EC 2.7.4.10). Catalysed by nucleoside-triphosphate--adenylate kinase: AK3 (123230862).
4. ADP <=> ATP. ATP + NDP <=> ADP + Nucleoside triphosphate (R00331, EC 2.7.4.6). Catalysed by nucleoside-diphosphate kinase: NME3, NME4, NME7, 123247602, 123247604, NME6; adenylate/nucleoside-diphosphate kinase: AK9.

[Guanine ribonucleotide biosynthesis, IMP => GDP,GTP (module M00050, complete in this genome)]
1. IMP => Xanthosine 5'-phosphate. IMP + NAD+ + H2O <=> Xanthosine 5'-phosphate + NADH + H+ (R01130, EC 1.1.1.205). Catalysed by IMP dehydrogenase: IMPDH2 (123250386), IMPDH1 (123250552), 123256272.
2. Xanthosine 5'-phosphate => GMP. ATP + Xanthosine 5'-phosphate + Ammonia <=> AMP + Diphosphate + GMP (R01230, EC 6.3.5.2). Catalysed by GMP synthase (glutamine-hydrolysing): GMPS (123242034). Alternatively: ATP + Xanthosine 5'-phosphate + L-Glutamine + H2O <=> AMP + Diphosphate + GMP + L-Glutamate (R01231, EC 6.3.5.2). Catalysed by GMP synthase (glutamine-hydrolysing): GMPS.
3. GMP <=> GDP. ATP + GMP <=> ADP + GDP (R00332, EC 2.7.4.8). Catalysed by guanylate kinase: GUK1 (123230809).
4. GDP <=> GTP. ATP + GDP <=> ADP + GTP (R00330, EC 2.7.4.6). Catalysed by nucleoside-diphosphate kinase: NME3, NME4, NME7, 123247602, 123247604, NME6; adenylate/nucleoside-diphosphate kinase: AK9.

[Pyrimidine ribonucleotide biosynthesis, UMP => UDP/UTP,CDP/CTP (module M00052, complete in this genome)]
1. UMP <=> UDP. ATP + UMP <=> ADP + UDP (R00158, EC 2.7.4.14). Catalysed by UMP-CMP kinase: CMPK1 (123248044); UMP-CMP kinase 2, mitochondrial: CMPK2 (123234938).
2. UDP <=> UTP. ATP + UDP <=> ADP + UTP (R00156, EC 2.7.4.6). Catalysed by nucleoside-diphosphate kinase: NME3, NME4, NME7, 123247602, 123247604, NME6; adenylate/nucleoside-diphosphate kinase: AK9.
3. UTP => CTP. ATP + UTP + Ammonia <=> ADP + Orthophosphate + CTP (R00571, EC 6.3.4.2). Catalysed by CTP synthase: CTPS2 (123242535), CTPS1 (123243220). Alternatively: ATP + UTP + L-Glutamine + H2O <=> ADP + Orthophosphate + CTP + L-Glutamate (R00573, EC 6.3.4.2). Catalysed by CTP synthase: CTPS2, CTPS1.
4. CTP <=> CDP. ATP + CDP <=> ADP + CTP (R00570, EC 2.7.4.6). Catalysed by nucleoside-diphosphate kinase: NME3, NME4, NME7, 123247602, 123247604, NME6; adenylate/nucleoside-diphosphate kinase: AK9.

[Guanine ribonucleotide degradation, GMP => Urate (module M00959, complete in this genome)]
1. GMP => Guanosine. GMP + H2O <=> Guanosine + Orthophosphate (R01227, EC 3.1.3.5). Catalysed by 5'-nucleotidase: 123231464, NT5DC4, 123234462, NT5M, NT5C2, NT5C1A, NT5C, 123254992; 5'-nucleotidase: NT5E.
2. Guanosine <=> Guanine. Guanosine + Orthophosphate <=> Guanine + alpha-D-Ribose 1-phosphate (R02147, EC 2.4.2.1). Catalysed by purine-nucleoside phosphorylase: PNP, 123247246; purine-nucleoside/S-methyl-5'-thioadenosine phosphorylase / adenosine deaminase: LACC1.
3. Guanine => Xanthine. Guanine + H2O <=> Xanthine + Ammonia (R01676, EC 3.5.4.3). Catalysed by guanine deaminase: GDA (123233340).
4. Xanthine => Urate. Reaction R02103 (XDH), as in step 7 of module M00958. Alternatively: Reaction R02107 (XDH), as in step 7 of module M00958.

[Further reactions]
* ADP => AMP. ADP + H2O <=> AMP + Orthophosphate (R00122, EC 3.6.1.5). Catalysed by apyrase: 123235132, ENTPD1 (123236337), ENTPD8 (123237191), ENTPD3 (123249738).
* Adenine <=> AMP. AMP + Diphosphate <=> Adenine + 5-Phospho-alpha-D-ribose 1-diphosphate (R00190, EC 2.4.2.7). Catalysed by adenine phosphoribosyltransferase: APRT (123236768).
* Hypoxanthine => IMP. IMP + Diphosphate <=> Hypoxanthine + 5-Phospho-alpha-D-ribose 1-diphosphate (R01132, EC 2.4.2.8). Catalysed by hypoxanthine phosphoribosyltransferase: 123238761, 123241196, 123241197.
* GDP => GMP. GDP + H2O <=> GMP + Orthophosphate (R00328, EC 3.6.1.5, 3.6.1.6). Catalysed by apyrase: 123235132, ENTPD1, ENTPD8, ENTPD3; ectonucleoside triphosphate diphosphohydrolase 5/6: ENTPD6 (123234792), ENTPD5 (123235847); soluble calcium-activated nucleotidase 1: CANT1 (123244128); ectonucleoside triphosphate diphosphohydrolase 4: ENTPD4 (123236656).
* GMP => IMP. IMP + Ammonia + NADP+ <=> GMP + NADPH + H+ (R01134, EC 1.7.1.7). Catalysed by GMP reductase: GMPR2 (123237966), GMPR (123240184).
* Deoxyguanosine => dGMP. ATP + Deoxyguanosine <=> ADP + dGMP (R01967, EC 2.7.1.113). Catalysed by deoxycitidine/deoxyadenosine/deoxyguanosine kinase: DCK (123252199); deoxyguanosine kinase: DGUOK (123236648).
* dGMP => Deoxyguanosine. dGMP + H2O <=> Deoxyguanosine + Orthophosphate (R01968, EC 3.1.3.5, 3.1.3.89). Catalysed by 5'-nucleotidase: 123231464, NT5DC4, 123234462, NT5M, NT5C2, NT5C1A, NT5C, 123254992; 5'-deoxynucleotidase: HDDC2 (123247862); 5'-nucleotidase: NT5E.
* Deoxyguanosine <=> Guanine. Deoxyguanosine + Orthophosphate <=> Guanine + 2-Deoxy-D-ribose 1-phosphate (R01969, EC 2.4.2.1). Catalysed by purine-nucleoside phosphorylase: PNP, 123247246.
* Guanine => GMP. GMP + Diphosphate <=> Guanine + 5-Phospho-alpha-D-ribose 1-diphosphate (R01229, EC 2.4.2.8). Catalysed by hypoxanthine phosphoribosyltransferase: 123238761, 123241196, 123241197.
* dGMP <=> dGDP. ATP + dGMP <=> ADP + dGDP (R02090, EC 2.7.4.8). Catalysed by guanylate kinase: GUK1.
* CDP => CMP. CDP + H2O <=> CMP + Orthophosphate (R00514, EC 3.6.1.5). Catalysed by apyrase: 123235132, ENTPD1, ENTPD8, ENTPD3.
* UMP => Uridine. UMP + H2O <=> Uridine + Orthophosphate (R00963, EC 3.1.3.5). Catalysed by 5'-nucleotidase: 123231464, NT5DC4, 123234462, NT5M, NT5C2, NT5C1A, NT5C, 123254992; 5'-nucleotidase: NT5E.
* Uridine => UMP. ATP + Uridine <=> ADP + UMP (R00964, EC 2.7.1.48). Catalysed by uridine kinase: UCKL1 (123237173), UCK1 (123237219), UCK2 (123244222).
* Uridine => UMP. GTP + Uridine <=> GDP + UMP (R00968, EC 2.7.1.48). Catalysed by uridine kinase: UCKL1, UCK1, UCK2.
* Uridine <=> Uracil. Uridine + Orthophosphate <=> Uracil + alpha-D-Ribose 1-phosphate (R01876, EC 2.4.2.3). Catalysed by uridine phosphorylase: UPP1 (123230744), UPP2 (123241469).
* CMP => Cytidine. CMP + H2O <=> Cytidine + Orthophosphate (R00511, EC 3.1.3.5, 3.1.3.91). Catalysed by 5'-nucleotidase: 123231464, NT5DC4, 123234462, NT5M, NT5C2, NT5C1A, NT5C, 123254992; 5'-nucleotidase: NT5E; 7-methylguanosine nucleotidase: 123246815, NT5C3B (123247867).
* Cytidine => CMP. ATP + Cytidine <=> ADP + CMP (R00513, EC 2.7.1.48). Catalysed by uridine kinase: UCKL1, UCK1, UCK2.
* CMP <=> CDP. ATP + CMP <=> ADP + CDP (R00512, EC 2.7.4.14). Catalysed by UMP-CMP kinase: CMPK1; UMP-CMP kinase 2, mitochondrial: CMPK2.
* Cytidine => CMP. GTP + Cytidine <=> GDP + CMP (R00517, EC 2.7.1.48). Catalysed by uridine kinase: UCKL1, UCK1, UCK2.
* Cytidine => Uridine. Cytidine + H2O <=> Uridine + Ammonia (R01878, EC 3.5.4.5). Catalysed by cytidine deaminase: CDA (123241000).
* dCTP => dCMP. dCTP + H2O <=> dCMP + Diphosphate (R01668, EC 3.6.1.12). Catalysed by dCTP diphosphatase: DCTPP1 (123231152), 123249541.
* dCMP => dUMP. dCMP + H2O <=> dUMP + Ammonia (R01663, EC 3.5.4.12). Catalysed by dCMP deaminase: DCTD (123251864).
* dUMP => dUDP. ATP + dUMP <=> ADP + dUDP (R02098, EC 2.7.4.9). Catalysed by dTMP kinase: DTYMK.
* dUMP => Deoxyuridine. dUMP + H2O <=> Deoxyuridine + Orthophosphate (R02102, EC 3.1.3.5, 3.1.3.89). Catalysed by 5'-nucleotidase: 123231464, NT5DC4, 123234462, NT5M, NT5C2, NT5C1A, NT5C, 123254992; 5'-deoxynucleotidase: HDDC2; 5'-nucleotidase: NT5E.
* Deoxyuridine => dUMP. ATP + Deoxyuridine <=> ADP + dUMP (R02099, EC 2.7.1.21). Catalysed by thymidine kinase: TK2 (123234664), TK1 (123245171).
* dCMP => Deoxycytidine. dCMP + H2O <=> Deoxycytidine + Orthophosphate (R01664, EC 3.1.3.5, 3.1.3.89). Catalysed by 5'-nucleotidase: 123231464, NT5DC4, 123234462, NT5M, NT5C2, NT5C1A, NT5C, 123254992; 5'-deoxynucleotidase: HDDC2; 5'-nucleotidase: NT5E.
* Deoxycytidine => dCMP. ATP + Deoxycytidine <=> ADP + dCMP (R01666, EC 2.7.1.74). Catalysed by deoxycitidine/deoxyadenosine/deoxyguanosine kinase: DCK.
* dCMP <=> dCDP. ATP + dCMP <=> ADP + dCDP (R01665, EC 2.7.4.14). Catalysed by UMP-CMP kinase: CMPK1; UMP-CMP kinase 2, mitochondrial: CMPK2.
* Deoxycytidine => Deoxyuridine. Deoxycytidine + H2O <=> Deoxyuridine + Ammonia (R02485, EC 3.5.4.5). Catalysed by cytidine deaminase: CDA.
* dTMP => Thymidine. dTMP + H2O <=> Thymidine + Orthophosphate (R01569, EC 3.1.3.5, 3.1.3.89). Catalysed by 5'-nucleotidase: 123231464, NT5DC4, 123234462, NT5M, NT5C2, NT5C1A, NT5C, 123254992; 5'-deoxynucleotidase: HDDC2; 5'-nucleotidase: NT5E.
* Thymidine => dTMP. ATP + Thymidine <=> ADP + dTMP (R01567, EC 2.7.1.21). Catalysed by thymidine kinase: TK2, TK1.
* Thymidine <=> Thymine. Thymidine + Orthophosphate <=> Thymine + 2-Deoxy-D-ribose 1-phosphate (R01570, EC 2.4.2.4). Catalysed by thymidine phosphorylase: TYMP (123250655).
* dTDP => dTMP. dTDP + H2O <=> dTMP + Orthophosphate (R02092, EC 3.6.1.5). Catalysed by apyrase: 123235132, ENTPD1, ENTPD8, ENTPD3.
* dTTP => dTDP. dTTP + H2O <=> dTDP + Orthophosphate (R02095, EC 3.6.1.5). Catalysed by apyrase: 123235132, ENTPD1, ENTPD8, ENTPD3.
* dTTP => dTMP. dTTP + H2O <=> dTMP + Diphosphate (R11323, EC 3.6.1.9, 3.6.1.-). Catalysed by ectonucleotide pyrophosphatase/phosphodiesterase family member 1/3: ENPP3 (123245575), ENPP1 (123247912); putative bifunctional nucleoside triphosphate pyrophosphatase / methyltransferase: ASMTL (123242566).
* Adenosine <=> AMP. ATP + Adenosine <=> ADP + AMP (R00185, EC 2.7.1.20). Catalysed by adenosine kinase: ADK (123232942).
* Adenosine <=> Adenine. Adenosine + Orthophosphate <=> Adenine + alpha-D-Ribose 1-phosphate (R01561, EC 2.4.2.1). Catalysed by purine-nucleoside phosphorylase: PNP, 123247246; purine-nucleoside/S-methyl-5'-thioadenosine phosphorylase / adenosine deaminase: LACC1.
* Xanthine => Xanthosine 5'-phosphate. Xanthosine 5'-phosphate + Diphosphate <=> Xanthine + 5-Phospho-alpha-D-ribose 1-diphosphate (R02142, EC 2.4.2.8). Catalysed by hypoxanthine phosphoribosyltransferase: 123238761, 123241196, 123241197.
* Xanthosine 5'-phosphate => Xanthosine. Xanthosine 5'-phosphate + H2O <=> Xanthosine + Orthophosphate (R02719, EC 3.1.3.5). Catalysed by 5'-nucleotidase: 123231464, NT5DC4, 123234462, NT5M, NT5C2, NT5C1A, NT5C, 123254992; 5'-nucleotidase: NT5E.
* Xanthosine <=> Xanthine. Xanthosine + Orthophosphate <=> Xanthine + alpha-D-Ribose 1-phosphate (R02297, EC 2.4.2.1). Catalysed by purine-nucleoside phosphorylase: PNP, 123247246.
* ATP => ADP. ATP + H2O <=> ADP + Orthophosphate (R00086, EC 3.6.1.15, 3.6.1.5, 3.6.1.-). Catalysed by adenosinetriphosphatase: ENTPD2 (123235147); apyrase: 123235132, ENTPD1, ENTPD8, ENTPD3; nucleoside-triphosphatase: NTPCR (123245193).
* ATP => AMP. ATP + H2O <=> AMP + Diphosphate (R00087, EC 3.6.1.9). Catalysed by ectonucleotide pyrophosphatase/phosphodiesterase family member 1/3: ENPP3, ENPP1.
* GTP => GDP. GTP + H2O <=> GDP + Orthophosphate (R00335, EC 3.6.1.5). Catalysed by apyrase: 123235132, ENTPD1, ENTPD8, ENTPD3.
* GTP => GMP. GTP + H2O <=> GMP + Diphosphate (R00426, EC 3.6.1.9). Catalysed by ectonucleotide pyrophosphatase/phosphodiesterase family member 1/3: ENPP3, ENPP1.
* UTP => UDP. UTP + H2O <=> UDP + Orthophosphate (R00159, EC 3.6.1.5). Catalysed by apyrase: 123235132, ENTPD1, ENTPD8, ENTPD3.
* UTP => UMP. UTP + H2O <=> UMP + Diphosphate (R00662, EC 3.6.1.9, 3.6.1.-). Catalysed by ectonucleotide pyrophosphatase/phosphodiesterase family member 1/3: ENPP3, ENPP1; putative bifunctional nucleoside triphosphate pyrophosphatase / methyltransferase: ASMTL.
* CTP => CMP. CTP + H2O <=> CMP + Diphosphate (R00515, EC 3.6.1.9, 3.6.1.-). Catalysed by ectonucleotide pyrophosphatase/phosphodiesterase family member 1/3: ENPP3, ENPP1; putative bifunctional nucleoside triphosphate pyrophosphatase / methyltransferase: ASMTL.
* CTP => CDP. CTP + H2O <=> CDP + Orthophosphate (R00569, EC 3.6.1.5). Catalysed by apyrase: 123235132, ENTPD1, ENTPD8, ENTPD3.
* XTP => Xanthosine 5'-phosphate. XTP + H2O <=> Xanthosine 5'-phosphate + Diphosphate (R02720, EC 3.6.1.66). Catalysed by XTP/dITP diphosphohydrolase: ITPA (123251212).
* dIDP <=> dITP. ATP + dIDP <=> ADP + dITP (R03530, EC 2.7.4.6). Catalysed by nucleoside-diphosphate kinase: NME3, NME4, NME7, 123247602, 123247604, NME6; adenylate/nucleoside-diphosphate kinase: AK9.
* dITP => 2'-Deoxyinosine 5'-phosphate. dITP + H2O <=> 2'-Deoxyinosine 5'-phosphate + Diphosphate (R03531, EC 3.6.1.66). Catalysed by XTP/dITP diphosphohydrolase: ITPA.
* 2'-Deoxyinosine 5'-phosphate => Deoxyinosine. 2'-Deoxyinosine 5'-phosphate + H2O <=> Deoxyinosine + Orthophosphate (R12958, EC 3.1.3.5, 3.1.3.89). Catalysed by 5'-nucleotidase: 123231464, NT5DC4, 123234462, NT5M, NT5C2, NT5C1A, NT5C, 123254992; 5'-deoxynucleotidase: HDDC2; 5'-nucleotidase: NT5E.
* Deoxyinosine <=> Hypoxanthine. Deoxyinosine + Orthophosphate <=> Hypoxanthine + 2-Deoxy-D-ribose 1-phosphate (R02748, EC 2.4.2.1). Catalysed by purine-nucleoside phosphorylase: PNP, 123247246.
* ITP => IDP. ITP + H2O <=> IDP + Orthophosphate (R00719, EC 3.6.1.5). Catalysed by apyrase: 123235132, ENTPD1, ENTPD8, ENTPD3.
* IDP <=> ITP. ATP + IDP <=> ADP + ITP (R00722, EC 2.7.4.6). Catalysed by nucleoside-diphosphate kinase: NME3, NME4, NME7, 123247602, 123247604, NME6; adenylate/nucleoside-diphosphate kinase: AK9.
* IDP => IMP. IDP + H2O <=> IMP + Orthophosphate (R00961, EC 3.6.1.5, 3.6.1.6). Catalysed by apyrase: 123235132, ENTPD1, ENTPD8, ENTPD3; ectonucleoside triphosphate diphosphohydrolase 5/6: ENTPD6, ENTPD5; soluble calcium-activated nucleotidase 1: CANT1; ectonucleoside triphosphate diphosphohydrolase 4: ENTPD4.
* dAMP <=> dADP. ATP + dAMP <=> ADP + dADP (R01547, EC 2.7.4.3). Catalysed by adenylate kinase: 123232117, AK8, AK1, AK7, AK2, AK5; adenylate kinase: AK6, 123237681, 123245466, 123253985, 123254251, 123255988; adenylate/nucleoside-diphosphate kinase: AK9.
* dAMP => Deoxyadenosine. dAMP + H2O <=> Deoxyadenosine + Orthophosphate (R02088, EC 3.1.3.5, 3.1.3.89). Catalysed by 5'-nucleotidase: 123231464, NT5DC4, 123234462, NT5M, NT5C2, NT5C1A, NT5C, 123254992; 5'-deoxynucleotidase: HDDC2; 5'-nucleotidase: NT5E.
* Deoxyadenosine => dAMP. ATP + Deoxyadenosine <=> ADP + dAMP (R02089, EC 2.7.1.76). Catalysed by deoxycitidine/deoxyadenosine/deoxyguanosine kinase: DCK.
* Deoxyadenosine => Deoxyinosine. Deoxyadenosine + H2O <=> Deoxyinosine + Ammonia (R02556, EC 3.5.4.4). Catalysed by adenosine deaminase: ADA; adenosine deaminase CECR1: ADA2.
* Deoxyadenosine <=> Adenine. Deoxyadenosine + Orthophosphate <=> Adenine + 2-Deoxy-D-ribose 1-phosphate (R02557, EC 2.4.2.1). Catalysed by purine-nucleoside phosphorylase: PNP, 123247246.

[Modules complete in this genome]
* Adenine ribonucleotide biosynthesis, IMP => ADP,ATP (M00049)
* Guanine ribonucleotide biosynthesis, IMP => GDP,GTP (M00050)
* Pyrimidine ribonucleotide biosynthesis, UMP => UDP/UTP,CDP/CTP (M00052)
* Deoxyribonucleotide biosynthesis, ADP/GDP/CDP/UDP => dATP/dGTP/dCTP/dUTP (M00053)
* Pyrimidine deoxyribonucleotide biosynthesis, UDP => dTTP (M00938)
* Guanine ribonucleotide degradation, GMP => Urate (M00959)
* Adenine ribonucleotide degradation, AMP => Urate (M00958)
